Phaseolus_vulgaris_SEED_model (dengxiao01/model_contorl): oleate biosynthesis I (plants)
Organism: Phaseolus vulgaris
5 reactions and 14 genes.
The model file names no subsystems; reactions are grouped by the subsystem or pathway that their identifiers have in BiGG, VMH, KEGG or MetaCyc, so a group may be only a fragment of its pathway.

reaction | equation | compartment | EC | gene rule | PMID
acyl coa transferase (c18:1(c9)) | ATP + CoA + Oleate → PPi + AMP + H+ + cis-octadec-9-enoyl-coa | endoplasmic_Reticulum_0 | 6.2.1.3 | Phvul.002G164000.1 or Phvul.006G005500.1 or Phvul.003G010600.1 or Phvul.006G005400.1 or Phvul.007G054900.1 or Phvul.007G212500.1 or Phvul.002G297800.1 or Phvul.008G163100.1 or Phvul.009G124800.1 or Phvul.011G049400.1 | -
acyl coa transferase (c18:1(c9)) | ATP + CoA + Oleate → PPi + AMP + H+ + cis-octadec-9-enoyl-coa | peroxisome_0 | 6.2.1.3 | Phvul.002G164000.1 or Phvul.006G005500.1 or Phvul.003G010600.1 or Phvul.006G005400.1 or Phvul.007G054900.1 or Phvul.007G212500.1 or Phvul.002G297800.1 or Phvul.008G163100.1 or Phvul.009G124800.1 or Phvul.011G049400.1 | -
RXN-7903 | O2 + Stearoyl-[acyl-carrier protein] + Reduced-ferredoxins ⇌ 2 H2O + O-(S-(9Z)-octadecenoylpantetheine-4'-phosphoryl)-L-serine residue + Oxidized-ferredoxins | stroma_0 | 1.14.19.2 | Phvul.003G297200.1 | -
oleoyl acyl carrier protein hydrolase d0 | H2O + H+ + O-(S-(9Z)-octadecenoylpantetheine-4'-phosphoryl)-L-serine residue ⇌ Oleate + ACP | stroma_0 | 3.1.2.14 | Phvul.009G200200.1 or Phvul.003G176200.1 or Phvul.008G130800.1 | -
acyl coa transferase (c18:1(c9)) | ATP + CoA + Oleate → PPi + AMP + H+ + cis-octadec-9-enoyl-coa | stroma_0 | 6.2.1.3 | Phvul.002G164000.1 or Phvul.006G005500.1 or Phvul.003G010600.1 or Phvul.006G005400.1 or Phvul.007G054900.1 or Phvul.007G212500.1 or Phvul.002G297800.1 or Phvul.008G163100.1 or Phvul.009G124800.1 or Phvul.011G049400.1 | -

Genes: Phvul.002G164000.1, Phvul.006G005500.1, Phvul.003G010600.1, Phvul.006G005400.1, Phvul.007G054900.1, Phvul.007G212500.1, Phvul.002G297800.1, Phvul.008G163100.1, Phvul.009G124800.1, Phvul.011G049400.1, Phvul.009G200200.1, Phvul.003G176200.1, Phvul.008G130800.1, Phvul.003G297200.1